2702.151 (emmamglass/bacterialvaginosis_interactions), a genome-scale metabolic model of Gardnerella vaginalis: subsystems with one or two reactions
The model file names no subsystems; reactions are grouped by the subsystem or pathway that their identifiers have in BiGG, VMH, KEGG or MetaCyc, so a group may be only a fragment of its pathway.
Identifiers like nsr:NS506_07821 are KEGG genes, often of other species, which seem to stand in for this genome's matching genes.

1. GDPmannose:dolichyl-phosphate O-beta-D-mannosyltransferase, EC 2.4.1.83
   GDP-mannose + Dolichyl phosphate + H+ ⇌ Dolichyl phosphate D-mannose + GDP  (cytosol)
   Genes: nph:NP_4658A or nsr:NS506_07821
Subsystem: N-Glycan biosynthesis

1. ALAR, EC 5.1.1.1
   L-Alanine ⇌ D-Alanine  (cytosol)
   Genes: coa:DR71_1499 or gva:HMPREF0424_1052 or rrs:RoseRS_2559
2. ALAALAr, EC 6.3.2.4
   2 D-Alanine + ATP → Ala-Ala + ADP + Phosphate + H+  (cytosol)
   Genes: gva:HMPREF0424_1233
Subsystem: D-Alanine metabolism

1. ATP:molybdopterin adenylyltransferase, EC 2.7.7.75
   Molybdopterin + ATP ⇌ 5'-O-{[({[(5aR,8R,9aR)-2-amino-4-oxo-6-sulfanyl-7-sulfido-3,5,5a,8,9a,10-hexahydro-4H-pyrano[3,2-g]pteridin-8-yl]methoxy}phosphinato)oxy]phosphinato}adenosine + PPi  (cytosol)
   Genes: bbay:A4V04_07180
2. Adenylyl-Molybdopterin:Molybdate Molybdate Transferase (Amp-Forming), EC 2.10.1.1
   Molybdate + 5'-O-{[({[(5aR,8R,9aR)-2-amino-4-oxo-6-sulfanyl-7-sulfido-3,5,5a,8,9a,10-hexahydro-4H-pyrano[3,2-g]pteridin-8-yl]methoxy}phosphinato)oxy]phosphinato}adenosine + H+ ⇌ Mo-molybdopterin + H2O + AMP  (cytosol)
   Genes: aai:AARI_04680 or iva:Isova_2221
Subsystem: molybdenum cofactor biosynthesis

1. N-Acetyl-D-galactosaminyl-(N-acetylneuraminyl)-D-galactosyl-D- glucosylceramide N-acetylhexosaminohydrolase, EC 3.2.1.52
   GM2 + H2O ⇌ N-Acetyl-beta-D-galactosamine + GM3  (cytosol)
   Genes: vig:BKP57_05100
Subsystem: Glycosphingolipid biosynthesis - ganglio series

1. rxn07486, EC 2.7.1.69
   L-Ascorbate + Protein N-pros-phosphohistidine ⇌ L-Ascorbate 6-phosphate + Protein histidine  (cytosol)
   Genes: gva:HMPREF0424_1266 or gva:HMPREF0424_1264 or gva:HMPREF0424_0633 or gva:HMPREF0424_1267
Subsystem: Ascorbate and aldarate metabolism

1. Carbonic acid hydro-lyase, EC 4.2.1.1
   H+ + H2CO3 ⇌ CO2 + H2O  (cytosol)
   Genes: gva:HMPREF0424_0017
Subsystem: cyanate degradation

1. Acetyl-CoA:aralkylamine N-acetyltransferase, EC 2.3.1.87
   Serotonin + Acetyl-CoA → N-Acetylserotonin + CoA + H+  (cytosol)
   Genes: sff:FOB90_08355
2. Indole Acetamide Hydrolase, EC 3.5.1.4
   Indole-3-acetamide + H2O → Indoleacetate + NH3  (cytosol)
   Genes: lagg:B0E33_10030 or vei:Veis_0353
Subsystem: Tryptophan metabolism

1. Biotin:CoA ligase (AMP-forming), EC 6.2.1.11, 6.3.4.10, 6.3.4.11
   BIOT + ATP → Biotinyl-5-AMP + PPi  (cytosol)
   Genes: gva:HMPREF0424_1201 or wci:WS105_0555
2. Biotinyl-5'-AMP:apo-[carboxylase] ligase (AMP-forming), EC 6.3.4.10, 6.3.4.11, 6.3.4.15
   Apo-[carboxylase] + Biotinyl-5-AMP ⇌ Holo-[carboxylase] + AMP + 2 H+  (cytosol)
   Genes: gva:HMPREF0424_1201 or wci:WS105_0555
Subsystem: Biotin metabolism

1. Chloroacetic acid halidohydrolase, EC 3.8.1.2, 3.8.1.3
   Chloroacetic acid + H2O ⇌ Cl- + Glycolate + H+  (cytosol)
   Genes: gva:HMPREF0424_0848
Subsystem: Chlorocyclohexane and chlorobenzene degradation

1. Acrylamidase, EC 3.5.1.4
   Acrylamide + H2O → Acrylate + NH3  (cytosol)
   Genes: lagg:B0E33_10030 or vei:Veis_0353
Subsystem: Styrene degradation

1. rxn04673, EC 2.5.1.-
   1-4-Dihydroxy-2-naphthoate + Phytyl diphosphate → Demethylphylloquinone + CO2 + PPi + 2 H+  (cytosol)
   Genes: gva:HMPREF0424_0615
2. Tyrosine Transaminase, EC 2.6.1.1, 2.6.1.5, 2.6.1.57
   L-Tyrosine + 2-Oxoglutarate ⇌ L-Glutamate + p-hydroxyphenylpyruvate  (cytosol)
   Genes: gva:HMPREF0424_1220 or gva:HMPREF0424_0235
Subsystem: Ubiquinone and other terpenoid-quinone biosynthesis

1. Hydroxymethylglutaryl Coa Synthase, Mitochondrial, EC 2.3.3.10, 4.1.3.5
   Acetoacetyl-CoA + H2O + Acetyl-CoA → HMG-CoA + CoA + H+  (cytosol)
   Genes: gva:HMPREF0424_0359
Subsystem: Synthesis and degradation of ketone bodies

1. (R)-Prunasin beta-D-glucohydrolase, EC 3.2.1.118
   H2O + (R)-Prunasin ⇌ Mandelonitrile + ALPHA-D-GLUCOSE  (cytosol)
   Genes: noa:BKM31_32915 or now:GBF35_11770
2. amygdalin beta-glucosidase, EC 3.2.1.117
   (R)-Prunasin + ALPHA-D-GLUCOSE ⇌ (R)-Amygdalin + H2O  (cytosol)
   Genes: noa:BKM31_32915 or now:GBF35_11770
Subsystem: Cyanoamino acid metabolism

1. Beta-D-Glucosyl-2-Coumarinate Glucohydrolase, EC 3.2.1.21
   beta-D-Glucosyl-2-coumarinate + H2O ⇌ beta-D-Glucose + 2-Coumarinate  (cytosol)
   Genes: noa:BKM31_32915 or now:GBF35_11770
Subsystem: Phenylpropanoid biosynthesis

1. Glu-Trna(Gln):L-Glutamine Amido-Ligase(Adp-Forming), EC 6.3.5.7
   Glu-tRNA(Gln) + H2O + ATP + L-Glutamine ⇌ Gln-tRNA(Gln) + ADP + Phosphate + L-Glutamate + H+  (cytosol)
   Genes: ert:EUR_22340 or nac:AQV86_03005 or gvg:HMPREF0421_20063 or gva:HMPREF0424_0105 or gvg:HMPREF0421_20065
2. Asp-tRNA(Asn):L-glutamine amido-ligase (ADP-forming), EC 6.3.5.6
   Asn-tRNA(Asn) + ADP + Phosphate + L-Glutamate + 2 H+ ⇌ Asp-tRNA(Asn) + H2O + ATP + L-Glutamine  (cytosol)
   Genes: ert:EUR_22340 or nac:AQV86_03005 or gvg:HMPREF0421_20063 or gva:HMPREF0424_0105 or gvg:HMPREF0421_20065
Subsystem: Aminoacyl-tRNA biosynthesis

1. cis-3-Chloro-2-propene-1-ol:NAD+ oxidoreductase, EC 1.1.1.1
   cis-3-Chloro-2-propene-1-ol + NAD ⇌ cis-3-Chloroallyl aldehyde + NADH + H+  (cytosol)
   Genes: gva:HMPREF0424_0254
2. Reduced Ferredoxin:Acetylene Oxidoreductase (Atp-Hydrolysing), EC 1.18.6.1
   Ethyne + H2O + ATP + H+ + Reducedferredoxin ⇌ Ethylene + ADP + Phosphate + Oxidizedferredoxin  (cytosol)
   Genes: mdv:C5Q96_04625
Subsystem: Chloroalkane and chloroalkene degradation

1. Alcohol:Nad+ Oxidoreductase, EC 1.1.1.1
   (2-Naphthyl)methanol + NAD ⇌ 2-Naphthaldehyde + NADH + H+  (cytosol)
   Genes: gva:HMPREF0424_0254
2. 1-Hydroxymethylnaphthalene:Nad+ Oxidoreductase, EC 1.1.1.1
   1-Naphthalenemethanol + NAD ⇌ 1-Naphthaldehyde + NADH + H+  (cytosol)
   Genes: gva:HMPREF0424_0254
Subsystem: Naphthalene degradation

1. primary_alcohol:NAD+ oxidoreductase, EC 1.1.1.1, 1.1.1.71
   1-Alcohol + NAD ⇌ RCHO + NADH + H+  (cytosol)
   Genes: gva:HMPREF0424_0254
2. Acetyl-Coa C-Acyltransferase, Putative / 3-Ketoacyl-Coa Thiolase, Putative, EC 2.3.1.9
   2 Acetyl-CoA ⇌ CoA + Acetoacetyl-CoA  (cytosol)
   Genes: gva:HMPREF0424_0362
Subsystem: Fatty Acid Degradation

1. butanal dehydrogenase, EC 1.2.1.10, 1.2.1.57, 1.2.1.87
   Butanal + NAD + CoA ⇌ Butyryl-CoA + NADH + H+  (cytosol)
   Genes: gva:HMPREF0424_0254
2. 4-Hydroxybutanoate:NAD+ oxidoreductase, EC 1.1.1.61, 1.2.1.16
   4-Oxobutanoate + NADH + H+ ⇌ 4-Hydroxybutanoate + NAD  (cytosol)
   Genes: gva:HMPREF0424_0561
Subsystem: Butanoate metabolism

1. 1-deoxy-1-imino-D-erythrose 4-phosphate synthase, EC 2.2.1.1
   Aminofructose 6-phosphate + ribose-5-phosphate ⇌ Iminoerythrose 4-phosphate + Sedoheptulose7-phosphate  (cytosol)
   Genes: gva:HMPREF0424_0902
Subsystem: Biosynthesis of ansamycins

1. 3-Ketolactose Hydrolase, EC 3.2.1.23
   3-Ketolactose + H2O ⇌ 3-Keto-beta-D-galactose + beta-D-Glucose  (cytosol)
   Genes: bbf:BBB_0459
Subsystem: lactose degradation II

1. FMN reductase, EC 1.5.1.-, 1.5.1.29, 1.5.1.38
   FMN + NADPH + H+ ⇌ FMNH2 + NADP  (cytosol)
   Genes: gvg:HMPREF0421_20229
Subsystem: Butirosin and neomycin biosynthesis

1. GALU, EC 2.7.7.9
   UTP + Glucose-1-phosphate ⇌ PPi + UDP-glucose  (cytosol)
   Genes: gva:HMPREF0424_0790
Subsystem: Pentose and glucuronate interconversions

1. O3-Acetyl-L-serine acetate-lyase (adding hydrogen sulfide), EC 2.5.1.47
   O-Acetyl-L-serine + Selenide ⇌ Selenocysteine + Acetate  (cytosol)
   Genes: pfla:Pflav_073950 or gvg:HMPREF0421_21031
Subsystem: superpathway of seleno-compound metabolism

1. alkanesulfonate, reduced-FMN:oxygen oxidoreductase, EC 1.14.14.5
   Alkanesulfonate + O2 + FMNH2 ⇌ H2O + FMN + Sulfite + RCHO  (cytosol)
   Genes: pam:PANA_1376
Subsystem: Sulfur metabolism

1. D-Ribose Pyranase, EC 5.-.-.-, 5.4.99.-, 5.4.99.62
   Ribose ⇌ beta-D-Ribofuranose  (cytosol)
   Genes: gva:HMPREF0424_1335
Subsystem: ribose phosphorylation

1. Estrone 3-sulfate sulfohydrolase, EC 3.1.6.1, 3.1.6.2
   Estrone 3-sulfate + H2O → Estrone + Sulfate + H+  (cytosol)
   Genes: vir:X953_15095
Subsystem: Steroid hormone biosynthesis

1. 1D-myo-Inositol 1-phosphate phosphohydrolase, EC 3.1.3.25
   Inositol 1-phosphate + H2O → L-Inositol + Phosphate  (cytosol)
   Genes: gva:HMPREF0424_0896
2. 1D-myo-Inositol 4-phosphate phosphohydrolase, EC 3.1.3.25
   Inositol 4-phosphate + H2O → Phosphate + L-Inositol  (cytosol)
   Genes: gva:HMPREF0424_0896
Subsystem: Inositol phosphate metabolism

1. 5-Amino-2-oxopentanoate:2-oxoglutarate aminotransferase, EC 2.6.1.9
   imidazole acetol-phosphate + L-Glutamate ⇌ L-histidinol-phosphate + 2-Oxoglutarate  (cytosol)
   Genes: gva:HMPREF0424_0235
Subsystem: Histidine metabolism

1. Cytosol Aminopeptidase, EC 3.4.11.1, 3.4.11.2, 3.4.11.23
   R-S-Cysteinylglycine + H2O ⇌ R-S-Alanine + Glycine  (cytosol)
   Genes: gva:HMPREF0424_1149
2. L-cysteinylglycine dipeptidase, EC 3.4.11.1, 3.4.11.2, 3.4.11.23
   Cys-Gly + H2O ⇌ Glycine + L-Cysteine  (cytosol)
   Genes: gva:HMPREF0424_1149
Subsystem: Glutathione metabolism

1. 4-isopropenyl-7-methyloxepan-2-one lactonohydrolase, EC 3.1.1.83
   (4S,7R)-4-Isopropenyl-7-methyl-2-oxo-oxepanone + H2O → (3S)-6-Hydroxy-3-isopropenyl-heptanoate + H+  (cytosol)
   Genes: lmoi:VV02_08280
Subsystem: Limonene and pinene degradation

1. epsilon-Caprolactone lactonohydrolase, EC 3.1.1.-, 3.1.1.17
   2-Oxepanone + H2O → 6-Hydroxyhexanoate + H+  (cytosol)
   Genes: lmoi:VV02_08280
Subsystem: Caprolactam degradation

1. Phosphoenolpyruvate:glycerone phosphotransferase, EC 2.7.1.121
   Glycerone + Phosphoenolpyruvate → Pyruvate + Glycerone-phosphate  (cytosol)
   Genes: cug:C1N91_08300
Subsystem: glycerol degradation V

1. Udp-N-Acetyl-D-Glucosamine:Undecaprenyl-Phosphate N-Acetyl-D-Glucosamine Phosphotransferase, EC 2.7.8.33
   UDP-N-acetylglucosamine + Undecaprenylphosphate ⇌ Undecaprenyl diphospho N-acetyl-glucosamine + UMP  (cytosol)
   Genes: gva:HMPREF0424_1083
Subsystem: enterobacterial common antigen biosynthesis

1. Acetyl-Coa C-Acyltransferase, Putative / 3-Ketoacyl-Coa Thiolase, Putative, EC 2.3.1.16, 2.3.1.9
   Acetyl-CoA + Butyryl-CoA ⇌ 3-Oxohexanoyl-CoA + CoA  (cytosol)
   Genes: gva:HMPREF0424_0362
Subsystem: Fatty acid elongation

1. 4,4'-Diapophytoene:Fad Oxidoreductase, EC 1.3.8.2
   Dehydrosqualene → 4,4'-Diaponeurosporene + 6 H+  (cytosol)
2. 4,4'-Diapophytoene:Fad Oxidoreductase, EC 1.3.8.o
   3 FADH2 + 4,4'-Diaponeurosporene → 3 FAD + Dehydrosqualene  (cytosol)
Subsystem: Carotenoid biosynthesis

1. rxn42091_c
   L-Lysine + L-2,4-Diaminobutyrate + 2 N5-formyl-N5-hydroxy-L-ornithine + 11 ATP + L-Glutamate + L-Arginine + 2 L-Serine + L-Tyrosine + 2 L-Threonine ⇌ ferribactin + H2O + 11 PPi + 11 AMP + 22 H+  (cytosol)
2. RXN-11126
   2 N5-formyl-N5-hydroxy-L-ornithine + L-Glutamate + L-Lysine + L-Arginine + 2 L-Serine + L-Tyrosine + 2 L-Threonine + L-2,4-Diaminobutyrate ⇌ ferribactin + 12 H2O  (cytosol)
Subsystem: pyoverdine I biosynthesis

1. rxn11510, EC 2.7.1.-, 2.7.1.218
   fructoselysine + ATP ⇌ Fructoselysine 6-phosphate + ADP + H+  (cytosol)
Subsystem: fructoselysine and psicoselysine degradation

1. Rxnqt-4383.M, EC 2.3.1.15
   Glycerol-3-phosphate + strcoa ⇌ CoA + 1-octadecanoyl-sn-glycerol 3-phosphate  (cytosol)
Subsystem: superpathway of phospholipid biosynthesis I (bacteria)

1. Citrullinase, EC 3.5.1.20
   H2O + 2 H+ + Citrulline ⇌ CO2 + NH3 + Ornithine  (cytosol)
Subsystem: L-proline biosynthesis II (from arginine)

1. rxn42436_c, EC 2.6.1.77
   Pyruvate + Hypotaurine ⇌ 2-sulfinoacetaldehyde + L-Alanine  (cytosol)
2. rxn44232_c
   H2O + 2-sulfinoacetaldehyde ⇌ Acetaldehyde + Sulfite  (cytosol)
Subsystem: hypotaurine degradation

1. rxn46348_c, EC 1.3.1.101
   8 NAD(P)+ + (2S)-2,3-bis{[(3R,7R,11R)-3,7,11,15-tetramethylhexadecyl]oxy}propyl phosphate ⇌ 2,3-Bis-O-(geranylgeranyl)glycerol 1-phosphate + 8 NADH-P-OR-NOP + 8 H+  (cytosol)
2. rxn45744_c
   16 Oxidized-ferredoxins + (2S)-2,3-bis{[(3R,7R,11R)-3,7,11,15-tetramethylhexadecyl]oxy}propyl phosphate ⇌ 16 H+ + 2,3-Bis-O-(geranylgeranyl)glycerol 1-phosphate + 16 Reduced-ferredoxins  (cytosol)
Subsystem: archaetidylserine and archaetidylethanolamine biosynthesis

1. squalene synthase, EC 2.5.1.21
   2 Farnesyldiphosphate + NADH-P-OR-NOP ⇌ 2 PPi + H+ + Supraene + NAD(P)+  (cytosol)
Subsystem: superpathway of ergosterol biosynthesis I

1. rxn41427_c, EC 2.8.1.m
   3 H+ + H2S + L-Aspartate4-semialdehyde + 2 Reduced-ferredoxins ⇌ H2O + Homocysteine + 2 Oxidized-ferredoxins  (cytosol)
Subsystem: L-methionine biosynthesis IV (archaea)

1. SULFITE-REDUCTASE-FERREDOXIN-RXN, EC 1.8.7.1
   3 H2O + H2S + 6 Oxidized-ferredoxins ⇌ 6 H+ + Sulfite + 6 Reduced-ferredoxins  (cytosol)
Subsystem: assimilatory sulfate reduction II

1. Udp-N-Acetyl-D-Mannosamine:N-Acetyl-Beta-D-Glucosaminyldiphosphoundecaprenol Beta-1,4-N-Acetylmannosaminyltransferase, EC 2.4.1.187
   Undecaprenyl diphospho N-acetyl-glucosamine + UDP-N-acetyl-D-mannosamine ⇌ N-Acetyl-beta-D-mannosaminyl-1,4-N-acetyl-D- glucosaminyldiphosphoundecaprenol + UDP  (cytosol)
Subsystem: poly(ribitol phosphate) wall teichoic acid biosynthesis I (B. subtilis)

1. RXN-2802
   2 H2O + Acetyl-CoA → CoA + Glyoxalate + 5 H+  (cytosol)
Subsystem: formaldehyde assimilation I (serine pathway)

1. Anthranilate Hydroxylase, EC 1.14.12.1
   O2 + 3 H+ + Anthranilate + NADH-P-OR-NOP ⇌ CO2 + NH3 + Catechol + NAD(P)+  (cytosol)
Subsystem: indole-3-acetate degradation

1. bifurcating [FeFe] hydrogenase, EC 1.12.1.4
   NAD + 2 H2 + 2 Oxidized-ferredoxins ⇌ NADH + 3 H+ + 2 Reduced-ferredoxins  (cytosol)
Subsystem: hydrogen production I

1. RXN-9458.ce
   2 Fe2+ [extracellular] ⇌ 2 Fe2+ [cytosol]
Subsystem: iron reduction and absorption